Pathway: Vitamin B6 metabolism - Halomonas sp. 1513
KEGG pathway halo00750
Organism: Halomonas sp. 1513 (Prokaryotes > Bacteria > other Gammaproteobacteria > Halomonas)
Genes are placed on KEGG's reference pathway by orthology. The organism may not use every step.
Class: Metabolism > Metabolism of cofactors and vitamins

[Pyridoxal phosphate biosynthesis, erythrose-4P => pyridoxal-P (module M00124, complete in this genome)]
(1) D-Erythrose 4-phosphate <=> 4-Phospho-D-erythronate. D-Erythrose 4-phosphate + NAD+ + H2O <=> 4-Phospho-D-erythronate + NADH + H+ (R01825, EC 1.2.1.72). Catalysed by D-erythrose 4-phosphate dehydrogenase: gapA (BWR19_17900).
(2) 4-Phospho-D-erythronate <=> 2-Oxo-3-hydroxy-4-phosphobutanoate. 4-Phospho-D-erythronate + NAD+ <=> 2-Oxo-3-hydroxy-4-phosphobutanoate + NADH + H+ (R04210, EC 1.1.1.290). Catalysed by erythronate-4-phosphate dehydrogenase: BWR19_13850.
(3) 2-Oxo-3-hydroxy-4-phosphobutanoate <=> O-Phospho-4-hydroxy-L-threonine. O-Phospho-4-hydroxy-L-threonine + 2-Oxoglutarate <=> 2-Oxo-3-hydroxy-4-phosphobutanoate + L-Glutamate (R05085, EC 2.6.1.52). Catalysed by phosphoserine aminotransferase: BWR19_08085.
(4) O-Phospho-4-hydroxy-L-threonine => 2-Amino-3-oxo-4-phosphonooxybutyrate. O-Phospho-4-hydroxy-L-threonine + NAD+ <=> 2-Amino-3-oxo-4-phosphonooxybutyrate + NADH + H+ (R05681, EC 1.1.1.262). Catalysed by 4-hydroxythreonine-4-phosphate dehydrogenase: BWR19_03770.
(5) 2-Amino-3-oxo-4-phosphonooxybutyrate => 3-Amino-2-oxopropyl phosphate. 2-Amino-3-oxo-4-phosphonooxybutyrate <=> 3-Amino-2-oxopropyl phosphate + CO2 (R07406, EC 1.1.1.262). Catalysed by 4-hydroxythreonine-4-phosphate dehydrogenase: BWR19_03770.
(6) 3-Amino-2-oxopropyl phosphate => Pyridoxine phosphate. 3-Amino-2-oxopropyl phosphate + 1-Deoxy-D-xylulose 5-phosphate <=> Pyridoxine phosphate + Orthophosphate + 2 H2O (R05838, EC 2.6.99.2). Catalysed by pyridoxine 5-phosphate synthase: BWR19_11755.
(7) Pyridoxine phosphate => Pyridoxal phosphate. Pyridoxine phosphate + Oxygen <=> Hydrogen peroxide + Pyridoxal phosphate (R00278, EC 1.4.3.5). Catalysed by pyridoxamine 5'-phosphate oxidase: BWR19_09015.

[Further reactions]
O-Phospho-4-hydroxy-L-threonine => 4-Hydroxy-L-threonine. O-Phospho-4-hydroxy-L-threonine + H2O <=> 4-Hydroxy-L-threonine + Orthophosphate (R05086, EC 4.2.3.1). Catalysed by threonine synthase: BWR19_01985.
Pyridoxal phosphate => Pyridoxal. Pyridoxal phosphate + H2O <=> Pyridoxal + Orthophosphate (R00173, EC 3.1.3.74). Catalysed by sugar-phosphatase / pyridoxal phosphatase: BWR19_14150.
Pyridoxine <=> Pyridoxal. Pyridoxine + Oxygen <=> Pyridoxal + Hydrogen peroxide (R01711, EC 1.4.3.5). Catalysed by pyridoxamine 5'-phosphate oxidase: BWR19_09015.
Pyridoxine phosphate => Pyridoxine. Pyridoxine + Orthophosphate <=> Pyridoxine phosphate + H2O (R01911, EC 3.1.3.74). Catalysed by sugar-phosphatase / pyridoxal phosphatase: BWR19_14150.
Pyridoxamine phosphate => Pyridoxal phosphate. Pyridoxamine phosphate + H2O + Oxygen <=> Pyridoxal phosphate + Ammonia + Hydrogen peroxide (R00277, EC 1.4.3.5). Catalysed by pyridoxamine 5'-phosphate oxidase: BWR19_09015.
Pyridoxamine <=> Pyridoxal. Pyridoxamine + H2O + Oxygen <=> Pyridoxal + Ammonia + Hydrogen peroxide (R01710, EC 1.4.3.5). Catalysed by pyridoxamine 5'-phosphate oxidase: BWR19_09015.

[Modules complete in this genome]
Pyridoxal phosphate biosynthesis, erythrose-4P => pyridoxal-P (M00124)
